Aminobenzoate degradation in Saccharopolyspora erythraea (strain NRRL 23338)
Subsystem of Path2Models BMID000000140957, a genome-scale metabolic model of Saccharopolyspora erythraea (strain NRRL 23338). It holds 30 reactions and 62 genes.
The model assigns no subsystems; reactions are grouped by the KEGG pathway of their KEGG reaction, so a group may be only a fragment of its pathway. Arrows are two-way because the pipeline did not curate directions.

- H2O + crotonoyl-CoA(4-) <-> (S)-3-hydroxybutanoyl-CoA(4-) in the intracellular. (S)-3-Hydroxybutanoyl-CoA hydro-lyase (EC 4.2.1.-, 4.2.1.116, 4.2.1.17, 4.2.1.55), encoded by SACE_RS07140 or SACE_RS14960 or SACE_RS19355 or SACE_RS29795 or SACE_RS30570.
- CoA + 3-hydroxy-5- oxohexanoyl-CoA <-> acetyl-CoA(4-) + (S)-3-hydroxybutanoyl-CoA(4-) in the intracellular. R07833 (EC 2.3.1.-), encoded by SACE_RS29780.
- H2O + 4-nitrophenyl phosphate <-> H(+) + 4-nitrophenolate + phosphate in the intracellular. 4-Nitrophenyl phosphate phosphohydrolase (EC 3.1.3.1, 3.1.3.2, 3.1.3.41), encoded by SACE_RS00250 or SACE_RS00830 or SACE_RS06850 or SACE_RS32325 or SACE_RS32340.
- H2O + an oxidized flavoprotein + paraoxon + sulfur <-> a reduced flavoprotein + parathion + dioxygen in the intracellular. Parathion,reduced-flavoprotein:oxygen oxidoreductase (EC 1.14.14.1), encoded by SACE_RS00595 or SACE_RS13610 or SACE_RS20105 or SACE_RS20395 or SACE_RS25635.
- H2O + NADP(+) + benzene-1,2,4-triol <-> H(+) + hydroquinone + dioxygen + NADPH in the intracellular. R06851 (EC 1.14.13.-), encoded by SACE_RS08225 or SACE_RS36550 or SACE_RS31560.
- 3 H(+) + 2-hydroxy-4-nitrophenolate + dioxygen <-> nitrite + H2O + benzene-1,2,4-triol in the intracellular. R05265 (EC 1.14.-.-), encoded by SACE_RS01125 or SACE_RS03200 or SACE_RS05650 or SACE_RS06985 or SACE_RS12760 or SACE_RS12805 or SACE_RS16035 or SACE_RS20095 or SACE_RS22120 or SACE_RS23355 or SACE_RS27860 or SACE_RS28475 or SACE_RS29325.
- H(+) + dioxygen + nitrobenzene <-> nitrite + catechol in the intracellular. nitrobenzene 1,2-dioxygenase (EC 1.14.-.-), encoded by SACE_RS01125 or SACE_RS03200 or SACE_RS05650 or SACE_RS06985 or SACE_RS12760 or SACE_RS12805 or SACE_RS16035 or SACE_RS20095 or SACE_RS22120 or SACE_RS23355 or SACE_RS27860 or SACE_RS28475 or SACE_RS29325.
- 3 H(+) + NADH(2-) + anthranilate + dioxygen <-> CO(2) + NH4(+) + catechol + NAD(+) in the intracellular. Anthranilate,NADH:oxygen oxidoreductase (1,2-hydroxylating, deaminating, decarboxylating) (EC 1.14.12.1), encoded by SACE_RS13765 or SACE_RS15250 or SACE_RS15255 or SACE_RS16645 or SACE_RS21740 or SACE_RS21865 or SACE_RS26885.
- 3 H(+) + anthranilate + dioxygen + NADPH <-> CO(2) + NH4(+) + catechol + NADP(+) in the intracellular. Anthranilate,NADPH:oxygen oxidoreductase (1,2-hydroxylating, deaminating, decarboxylating) (EC 1.14.12.1), encoded by SACE_RS13765 or SACE_RS15250 or SACE_RS15255 or SACE_RS16645 or SACE_RS21740 or SACE_RS21865 or SACE_RS26885.
- dioxygen + aniline <-> NH4(+) + catechol in the intracellular. aniline dioxygenase (EC 1.14.-.-), encoded by SACE_RS01125 or SACE_RS03200 or SACE_RS05650 or SACE_RS06985 or SACE_RS12760 or SACE_RS12805 or SACE_RS16035 or SACE_RS20095 or SACE_RS22120 or SACE_RS23355 or SACE_RS27860 or SACE_RS28475 or SACE_RS29325.
- H2O + benzamide <-> NH4(+) + benzoate in the intracellular. Acylamide aminohydrolase (EC 3.5.1.13, 3.5.1.4, 3.5.5.1), encoded by SACE_RS09375 or SACE_RS39785 or SACE_RS39790 or SACE_RS24345.
- H2O + benzaldehyde + NAD(+) <-> 2 H(+) + NADH(2-) + benzoate in the intracellular. Benzaldehyde:NAD+ oxidoreductase (EC 1.17.1.4, 1.2.1.21, 1.2.1.24, 1.2.1.28, 1.2.1.29, 1.2.1.3, 1.2.1.36, 1.2.1.39, 1.2.1.5, 1.2.1.64, 1.5.1.12), encoded by SACE_RS15245 or MetaCyc_GD36_203104_MONOMER.
- H2O + Benzoyl phosphate <-> 2 H(+) + benzoate + phosphate in the intracellular. Benzoyl phosphate phosphohydrolase (EC 3.6.1.7), encoded by SACE_RS29120.
- H2O + benzaldehyde + NADP(+) <-> 2 H(+) + benzoate + NADPH in the intracellular. benzaldehyde:NADP+ oxidoreductase (EC 1.2.1.28, 1.2.1.5, 1.2.1.7), encoded by SACE_RS15245.
- H2O + 4-hydroxybenzaldehyde + NAD(+) <-> 2 H(+) + NADH(2-) + 4-hydroxybenzoate in the intracellular. 4-hydroxybenzaldehyde:NAD+ oxidoreductase (EC 1.17.1.4, 1.2.1.28, 1.2.1.64, 1.2.1.67), encoded by SACE_RS15245.
- H2O + NADP(+) + 4-hydroxybenzaldehyde <-> 2 H(+) + 4-hydroxybenzoate + NADPH in the intracellular. 4-Hydroxybenzaldehyde:NADP+ oxidoreductase (EC 1.2.1.-, 1.2.1.64, 1.2.1.7), encoded by SACE_RS15245.
- H2O + 3,4-dihydroxybenzoate + formaldehyde + NAD(+) <-> H(+) + NADH(2-) + dioxygen + vanillate in the intracellular. vanillate:oxygen oxidoreductase (demethylating) (EC 1.14.13.82), encoded by SACE_RS13685 or MetaCyc_GD36_202782_MONOMER.
- H2O + 2 NAD(+) + 2-Amino-5-oxo-cyclohex-1-enecarboxy-CoA <-> H(+) + 2 NADH(2-) + anthraniloyl-CoA(4-) + dioxygen in the intracellular. anthranilyl-CoA,NADH:oxygen oxidoreductase (de-aromatizing) (EC 1.14.13.40), encoded by SACE_RS15195.
- H2O + 2 NADP(+) + 2-Amino-5-oxo-cyclohex-1-enecarboxy-CoA <-> H(+) + anthraniloyl-CoA(4-) + dioxygen + 2 NADPH in the intracellular. anthranilyl-CoA,NADH:oxygen oxidoreductase (de-aromatizing) (EC 1.14.13.40), encoded by SACE_RS15195.
- diphosphate(3-) + anthraniloyl-CoA(4-) + AMP <-> CoA + anthranilate + ATP in the intracellular. Anthranilate:CoA ligase (AMP-forming) (EC 6.2.1.32), encoded by SACE_RS15180.
- boric acid + phenol <-> phenylboronic acid + dioxygen in the intracellular. R07697 (EC 1.14.-.-), encoded by SACE_RS01125 or SACE_RS03200 or SACE_RS05650 or SACE_RS06985 or SACE_RS12760 or SACE_RS12805 or SACE_RS16035 or SACE_RS20095 or SACE_RS22120 or SACE_RS23355 or SACE_RS27860 or SACE_RS28475 or SACE_RS29325.
- H(+) + cob(I)alamin + vanillate <-> 3,4-dihydroxybenzoate + Methylcobalamin in the intracellular. R07668 (EC 2.1.1.-), encoded by SACE_RS13685.
- 3,4-dihydroxybenzoate + 5-methyltetrahydrofolate(2-) <-> (6S)-5,6,7,8-tetrahydrofolate + vanillate in the intracellular. RXN-2.c (EC 2.1.1.-), encoded by SACE_RS13685.
- H(+) + phenylglyoxylate <-> CO(2) + benzaldehyde in the intracellular. benzoylformate carboxy-lyase (benzaldehyde-forming) (EC 4.1.1.7), encoded by mdlC or mdlC or MetaCyc_GD36_200550_MONOMER or MetaCyc_GD36_203102_MONOMER.
- H(+) + 4-hydroxyphenylglyoxylate <-> CO(2) + 4-hydroxybenzaldehyde in the intracellular. 4-Hydroxybenzoylformate carboxy-lyase (EC 4.1.1.7), encoded by mdlC or mdlC or MetaCyc_GD36_200550_MONOMER or MetaCyc_GD36_203102_MONOMER.
- H(+) + cyclopropanecarboxylate + CoA + ATP <-> ADP + phosphate + Cyclopropanecarboxyl-CoA in the intracellular. R07828 (EC 6.2.1.-), encoded by SACE_RS30620.
- H2O + 4-sulfomuconolactone <-> H(+) + maleylacetate + HSO(3)(-) in the intracellular. R05420 (EC 3.1.1.-, 3.1.1.92), encoded by SACE_RS13845 or SACE_RS20230.
- H(+) + (1E)-4-oxobut-1-ene-1,2,4-tricarboxylate <-> 2-oxo-2H-pyran-4,6-dicarboxylate + H2O in the intracellular. 2-pyrone-4,6-dicarboxylate lactonohydrolase (EC 3.1.1.57), no gene assigned.
- (S)-mandelate <-> (R)-mandelate in the intracellular. mandelate racemase (EC 5.1.2.2), encoded by MetaCyc_GD36_201989_MONOMER or MetaCyc_GD36_203891_MONOMER or MetaCyc_GD36_204550_MONOMER or MetaCyc_GD36_204886_MONOMER or MetaCyc_GD36_205000_MONOMER.
- 2 H(+) + reduced ferredoxin + 4-hydroxybenzoyl-CoA(4-) <-> oxidized ferredoxin + H2O + benzoyl-CoA in the intracellular. benzoyl-CoA:acceptor oxidoreductase (EC 1.3.7.9), encoded by MetaCyc_GD36_204571_MONOMER.

Genes: SACE_RS07140, SACE_RS14960, SACE_RS19355, SACE_RS29795, SACE_RS30570, SACE_RS08225, SACE_RS36550, SACE_RS31560, SACE_RS15245, MetaCyc_GD36_203104_MONOMER, SACE_RS00250, SACE_RS00830, SACE_RS06850, SACE_RS32325, SACE_RS32340, SACE_RS01125, SACE_RS03200, SACE_RS05650, SACE_RS06985, SACE_RS12760, SACE_RS12805, SACE_RS16035, SACE_RS20095, SACE_RS22120, SACE_RS23355, SACE_RS27860, SACE_RS28475, SACE_RS29325, SACE_RS00595, SACE_RS13610, SACE_RS20105, SACE_RS20395, SACE_RS25635, SACE_RS13685, MetaCyc_GD36_202782_MONOMER, SACE_RS15195, SACE_RS15180, SACE_RS13765, SACE_RS15250, SACE_RS15255, SACE_RS16645, SACE_RS21740, SACE_RS21865, SACE_RS26885, SACE_RS29120, SACE_RS09375, SACE_RS39785, SACE_RS39790, SACE_RS24345, mdlC, MetaCyc_GD36_200550_MONOMER, MetaCyc_GD36_203102_MONOMER, SACE_RS30620, SACE_RS29780, SACE_RS13845, SACE_RS20230, MetaCyc_GD36_201989_MONOMER, MetaCyc_GD36_203891_MONOMER, MetaCyc_GD36_204550_MONOMER, MetaCyc_GD36_204886_MONOMER, MetaCyc_GD36_205000_MONOMER, MetaCyc_GD36_204571_MONOMER